One subsystem of AGORA2 Salmonella enterica subsp enterica serovar Enteritidis str CDC 2010K 1594, a genome-scale metabolic model of Salmonella enterica subsp enterica serovar Enteritidis str CDC 2010K 1594, version 2.01: 24 reactions and 33 genes.

1. aldehyde dehydrogenase (aminoacetaldehyde, nad[c]), EC 1.2.1.3
   Aminoacetaldehyde + H2O + NAD+ <=> Glycine + 2 H+ + NADH  (cytosol)
   Genes: SEEE1594_RS31910

2. 2-Oxogluterate synthase, EC 1.2.4.2, 1.8.1.4, 2.3.1.61
   CO2 + NADH + Succinyl-CoA => 2-Oxoglutarate + CoA + NAD+  (cytosol)
   Genes: SEEE1594_RS37215 or SEEE1594_RS37210

3. alcohol dehydrogenase (glycerol), EC 1.1.1.1
   D-Glyceraldehyde + H+ + NADH <=> Glycerol + NAD+  (cytosol)
   Genes: SEEE1594_RS41920 or SEEE1594_RS36390 or SEEE1594_RS40920

4. Lactaldehyde Dehydrogenase, EC 1.2.1.22
   H2O + (S)-lactaldehyde + NAD+ => 2 H+ + L-lactate + NADH  (cytosol)
   Genes: SEEE1594_RS30745 or SEEE1594_RS24415

5. L-Lactate dehydrogenase, irreversible
   2 Ferricytochrome c + L-lactate => 2 Ferrocytochrome C + 2 H+ + Pyruvate  (cytosol)
   Genes: SEEE1594_RS42425

6. D-Lactate Dehydrogenase, EC 1.1.1.28
   D-lactate + NAD+ <=> H+ + NADH + Pyruvate  (cytosol)
   Genes: SEEE1594_RS41320 or SEEE1594_RS37785

7. pyruvate formate lyase, EC 2.3.1.54
   CoA + Pyruvate => Acetyl-CoA + Formate  (cytosol)
   Genes: (SEEE1594_RS24775 or SEEE1594_RS35530 or SEEE1594_RS35970 or SEEE1594_RS31355) or (SEEE1594_RS35540 or SEEE1594_RS24780 or SEEE1594_RS35965)

8. acetaldehyde dehydrogenase (acetylating), EC 1.2.1.10
   Acetaldehyde + CoA + NAD+ <=> Acetyl-CoA + H+ + NADH  (cytosol)
   Genes: SEEE1594_RS26025 or SEEE1594_RS41920

9. Acetyl-CoA:carbon-dioxide ligase (ADP-forming), EC 6.4.1.2
   Acetyl-CoA + Carboxybiotin-carboxyl-carrier protein => Holocarboxylase (biotin covalent bound to Lys residue of apoC) + Malonyl-CoA  (cytosol)
   Genes: SEEE1594_RS27165 and SEEE1594_RS25510

10. Pyruvate-flavodoxin oxidoreductase (EC 1.2.7.-), EC 1.2.7.1
   Acetyl-CoA + CO2 + Reduced ferredoxin <=> CoA + Oxidized ferredoxin + H+ + Pyruvate  (cytosol)
   Genes: SEEE1594_RS41335

11. pyruvate oxidase, EC 1.2.2.2
   H2O + Pyruvate + Ubiquinone-8 => Acetate + CO2 + Ubiquinol-8  (cytosol)
   Genes: SEEE1594_RS35700

12. acetate kinase, EC 2.7.2.1
   Acetate + ATP <=> Acetyl phosphate + ADP  (cytosol)
   Genes: SEEE1594_RS25360 or SEEE1594_RS31350

13. acylphosphatase (2), EC 3.6.1.7
   Acetyl phosphate + H2O => Acetate + H+ + phosphate  (cytosol)
   Genes: SEEE1594_RS35190

14. phosphotransacetylase, EC 2.3.1.8
   Acetyl-CoA + phosphate <=> Acetyl phosphate + CoA  (cytosol)
   Genes: SEEE1594_RS25365

15. pyruvate decarboxylase, EC 4.1.1.1
   H+ + Pyruvate => Acetaldehyde + CO2  (cytosol)
   Genes: SEEE1594_RS25730

16. L-Lactate dehydrogenase (ubiquinone), EC 1.1.2.3
   L-lactate + Ubiquinone-8 => Pyruvate + Ubiquinol-8  (cytosol)
   Genes: SEEE1594_RS42425

17. L-Lactate dehydrogenase (menaquinone), EC 1.1.2.3
   L-lactate + Menaquinone 8 => Menaquinol 8 + Pyruvate  (cytosol)
   Genes: SEEE1594_RS42425

18. Malic Enzyme (NADP), EC 1.1.1.40
   L-malate + NADP+ => CO2 + NADPH + Pyruvate  (cytosol)
   Genes: SEEE1594_RS26065

19. Methylglyoxal Synthase, EC 4.2.3.3
   Dihydroxyacetone phosphate => methylglyoxal + phosphate  (cytosol)
   Genes: SEEE1594_RS35225

20. Lactoylglutathione Lyase, EC 4.4.1.5
   Reduced glutathione + methylglyoxal => (R)-S-lactoylglutathionate(1-)  (cytosol)
   Genes: SEEE1594_RS40290

21. Hydroxyacylglutathione Hydrolase, EC 3.1.2.6
   H2O + (R)-S-lactoylglutathionate(1-) => Reduced glutathione + H+ + D-lactate  (cytosol)
   Genes: SEEE1594_RS29165

22. D-Lactate dehydrogenase irreversible, EC 1.1.2.4, 1.1.2.5
   2 Ferricytochrome c + D-lactate => 2 Ferrocytochrome C + 2 H+ + Pyruvate  (cytosol)
   Genes: SEEE1594_RS37785 or SEEE1594_RS41320

23. D-lactate dehydrogenase, EC 1.1.2.4
   D-lactate + Ubiquinone-8 => Pyruvate + Ubiquinol-8  (cytosol)
   Genes: SEEE1594_RS41320 or SEEE1594_RS37785

24. phosphoenolpyruvate carboxylase, reversible, EC 4.1.1.31
   H+ + Oxaloacetate + phosphate <=> CO2 + H2O + Phosphoenolpyruvate  (cytosol)
   Genes: SEEE1594_RS24800

Genes: SEEE1594_RS31910, SEEE1594_RS26025, SEEE1594_RS41920, SEEE1594_RS27165, SEEE1594_RS25510, SEEE1594_RS25360, SEEE1594_RS31350, SEEE1594_RS35190, SEEE1594_RS37215, SEEE1594_RS37210, SEEE1594_RS36390, SEEE1594_RS40920, SEEE1594_RS37785, SEEE1594_RS41320, SEEE1594_RS29165, SEEE1594_RS30745, SEEE1594_RS24415, SEEE1594_RS40290, SEEE1594_RS42425, SEEE1594_RS26065, SEEE1594_RS35225, SEEE1594_RS24775, SEEE1594_RS35530, SEEE1594_RS35970, SEEE1594_RS31355, SEEE1594_RS35540, SEEE1594_RS24780, SEEE1594_RS35965, SEEE1594_RS41335, SEEE1594_RS35700, SEEE1594_RS24800, SEEE1594_RS25365, SEEE1594_RS25730

Subsystem: Pyruvate metabolism